L-lysine degradation V in an organism or community that the file does not name
Subsystem of C_beijerinckii_791 (DriesClose/Validation-PaRMMoSaHN), a genome-scale metabolic model of an organism or community that the file does not name. It holds 5 reactions and 8 genes.

1. lysine racemase, EC 5.1.1.10, 5.1.1.5
   L-Lysine ⇌ D-Lysine  (cytosol)
   Genes: HFBJIN_20910

2. L-2-Aminoadipate-6-semialdehyde:NAD(P)+ 6-oxidoreductase, EC 1.2.1.31
   PPi + alpha-Aminoadipoyl-C6-AMP → ATP + L-2-Aminoadipate  (cytosol)
   Genes: HFBJIN_04055 or HFBJIN_11770 or HFBJIN_13430 or HFBJIN_25270

3. L-2-Aminoadipate:2-oxoglutarate aminotransferase, EC 2.6.1.39
   2-Oxoglutarate + L-2-Aminoadipate ⇌ L-Glutamate + 2-Oxoadipate  (cytosol)
   Genes: HFBJIN_10830 or HFBJIN_20520 or HFBJIN_21725

4. L-2-Aminoadipate-6-semialdehyde:NAD+ 6-oxidoreductase, EC 1.2.1.31
   H2O + NAD + 2-Aminoadipate 6-semialdehyde ⇌ 2 H+ + NADH + L-2-Aminoadipate  (cytosol)
   Genes: HFBJIN_04055 or HFBJIN_11770 or HFBJIN_13430 or HFBJIN_25270

5. L-2-Aminoadipate-6-semialdehyde:NADP+ 6-oxidoreductase, EC 1.2.1.31
   H2O + NADP + 2-Aminoadipate 6-semialdehyde ⇌ 2 H+ + NADPH + L-2-Aminoadipate  (cytosol)
   Genes: HFBJIN_04055 or HFBJIN_11770 or HFBJIN_13430 or HFBJIN_25270

Genes: HFBJIN_20910, HFBJIN_10830, HFBJIN_20520, HFBJIN_21725, HFBJIN_04055, HFBJIN_11770, HFBJIN_13430, HFBJIN_25270